A KEGG organism pathway
Organism: Listeria monocytogenes SLCC2372 (serotype 1/2c) (Prokaryotes > Bacteria > Bacilli > Listeria)
The steps and any description are KEGG's general ones. This genome's genes are matched to them by orthology.

## Genes
  rpoB (LMOSLCC2372_0259): DNA-directed RNA polymerase, beta subunit [K03043; EC 2.7.7.6]
  rpoC (LMOSLCC2372_0260): DNA-directed RNA polymerase, beta' subunit [K03046; EC 2.7.7.6]
  rpoA (LMOSLCC2372_2672): DNA-directed RNA polymerase, alpha subunit [K03040; EC 2.7.7.6]
  rpoZ (LMOSLCC2372_1892): DNA-directed RNA polymerase, omega subunit [K03060; EC 2.7.7.6]
  rpoE (LMOSLCC2372_2624): DNA-directed RNA polymerase, delta subunit [K03048]

Name of this pathway: RNA polymerase - Listeria monocytogenes SLCC2372 (serotype 1/2c)
KEGG pathway lmx03020
Class: Genetic Information Processing > Transcription
